ecoli_k12_genome (kshitijtandon/fisabio-gapseq-workshop): L-isoleucine biosynthesis III
Organism: an organism or community that the file does not name
21 reactions and 11 genes.

- 2-Oxoglutarate + L-Leucine <=> L-Glutamate + 4MOP in the cytosol. L-Leucine:2-oxoglutarate aminotransferase (EC 2.6.1.42), encoded by YP_026247.1.
- 2-Oxoglutarate + L-Valine <=> L-Glutamate + 3-Methyl-2-oxobutanoate in the cytosol. L-Valine:2-oxoglutarate aminotransferase (EC 2.6.1.42), encoded by YP_026247.1.
- 2-Oxoglutarate + L-Isoleucine <=> L-Glutamate + 3MOP in the cytosol. L-Isoleucine:2-oxoglutarate aminotransferase (EC 2.6.1.42), encoded by YP_026247.1.
- NADP + (2R)-2,3-dihydroxy-3-methylbutanoate <=> H+ + NADPH + (2S)-2-hydroxy-2-methyl-3-oxobutanoate in the cytosol. (R)-2,3-Dihydroxy-3-methylbutanoate:NADP+ oxidoreductase (isomerizing) (EC 1.1.1.86, 1.1.1.89), encoded by NP_418222.1.
- TPP + (2S)-2-hydroxy-2-methyl-3-oxobutanoate <=> Pyruvate + 2-Hydroxyethyl-ThPP in the cytosol. (S)-2-Acetolactate pyruvate-lyase (carboxylating) (EC 2.2.1.6, 4.1.3.18), encoded by NP_414620.1 and (NP_415040.1 or NP_415392.1 or NP_418127.1 or YP_025294.2).
- H+ + 2 Pyruvate => CO2 + ALCTT in the cytosol. pyruvate:pyruvate acetaldehydetransferase (decarboxylating) (EC 2.2.1.6, 4.1.3.18), encoded by NP_414620.1 and (NP_415040.1 or NP_415392.1 or NP_418127.1 or YP_025294.2).
- ALCTT + TPP <=> Pyruvate + 2-Hydroxyethyl-ThPP in the cytosol. 2-Acetolactate pyruvate-lyase (carboxylating) (EC 2.2.1.6, 4.1.3.18), encoded by NP_414620.1 and (NP_415040.1 or NP_415392.1 or NP_418127.1 or YP_025294.2).
- H+ + Pyruvate + TPP => CO2 + 2-Hydroxyethyl-ThPP in the cytosol. pyruvate:thiamin diphosphate acetaldehydetransferase (decarboxylating) (EC 1.2.4.1), encoded by NP_414620.1 and (NP_415040.1 or NP_415392.1 or NP_418127.1 or YP_025294.2).
- 2-Hydroxyethyl-ThPP + 2-Oxobutyrate <=> TPP + 2-Aceto-2-hydroxybutanoate in the cytosol. (S)-2-Aceto-2-hydroxybutanoate pyruvate-lyase (carboxylating) (EC 2.2.1.6, 4.1.3.18), encoded by NP_414620.1 and (NP_415040.1 or NP_415392.1 or NP_418127.1 or YP_025294.2).
- 2-Aceto-2-hydroxybutanoate <=> (R)-3-Hydroxy-3-methyl-2-oxopentanoate in the cytosol. (S)-2-Aceto-2-hydroxybutanoate:NADP+ oxidoreductase (isomerizing) (EC 1.1.1.86, 1.1.1.89), encoded by NP_418222.1.
- NADP + 2,3-Dihydroxy-3-methylvalerate <=> H+ + NADPH + (R)-3-Hydroxy-3-methyl-2-oxopentanoate in the cytosol. (R)-2,3-Dihydroxy-3-methylpentanoate:NADP+ oxidoreductase (isomerizing) (EC 1.1.1.86, 1.1.1.89), encoded by NP_418222.1.
- H+ + NADPH + 2-Aceto-2-hydroxybutanoate <=> NADP + 2,3-Dihydroxy-3-methylvalerate in the cytosol. ketol-acid reductoisomerase (2-Acetolactate) (EC 1.1.1.86, 1.1.1.89), encoded by NP_418222.1.
- 2,3-Dihydroxy-3-methylvalerate => H2O + 3MOP in the cytosol. (R)-2,3-Dihydroxy-3-methylpentanoate hydro-lyase (EC 4.2.1.9), encoded by NP_414803.1 or NP_416365.1 or NP_418717.1 or YP_026248.1.
- 2,3-Dihydroxy-3-methylvalerate => H2O + (R)-2-Oxo-3-methylpentanoate in the cytosol. dihydroxy-acid dehydratase (2,3-dihydroxy-3-methylpentanoate) (EC 4.2.1.9), encoded by NP_414803.1 or NP_416365.1 or NP_418717.1 or YP_026248.1.
- H+ + Pyruvate + 2-Oxobutyrate => CO2 + 2-Aceto-2-hydroxybutanoate in the cytosol. pyruvate:2-oxobutanoate acetaldehydetransferase (decarboxylating) (EC 2.2.1.6, 4.1.3.18), encoded by NP_414620.1 and (NP_415040.1 or NP_415392.1 or NP_418127.1 or YP_025294.2).
- H+ + 2 Pyruvate => CO2 + (2S)-2-hydroxy-2-methyl-3-oxobutanoate in the cytosol. pyruvate:pyruvate acetaldehydetransferase (decarboxylating) (EC 2.2.1.6, 4.1.3.18), encoded by NP_414620.1 and (NP_415040.1 or NP_415392.1 or NP_418127.1 or YP_025294.2).
- (2S)-2-hydroxy-2-methyl-3-oxobutanoate <=> 2-Oxo-3-hydroxyisovalerate in the cytosol. (S)-2-Acetolactate methylmutase (EC 1.1.1.86, 1.1.1.89), encoded by NP_418222.1.
- NADP + 2,3-Dihydroxy-isovalerate <=> H+ + NADPH + 2-Oxo-3-hydroxyisovalerate in the cytosol. (R)-2,3-Dihydroxy-3-methylbutanoate:NADP+ oxidoreductase (isomerizing) (EC 1.1.1.86, 1.1.1.89), encoded by NP_418222.1.
- H+ + ALCTT + NADPH => NADP + 2,3-Dihydroxy-isovalerate in the cytosol. 2,3-Dihydroxy-3-methylbutanoate:NADP+ oxidoreductase (isomerizing) (EC 1.1.1.86, 1.1.1.89), encoded by NP_418222.1.
- 2,3-Dihydroxy-isovalerate => H2O + 3-Methyl-2-oxobutanoate in the cytosol. 2,3-Dihydroxy-3-methylbutanoate hydro-lyase (EC 4.2.1.9), encoded by NP_414803.1 or NP_416365.1 or NP_418717.1 or YP_026248.1.
- (2R)-2,3-dihydroxy-3-methylbutanoate => H2O + 3-Methyl-2-oxobutanoate in the cytosol. (R)-2,3-Dihydroxy-3-methylbutanoate hydro-lyase (EC 4.2.1.9), encoded by NP_414803.1 or NP_416365.1 or NP_418717.1 or YP_026248.1.

Genes: NP_414620.1, NP_415040.1, NP_415392.1, NP_418127.1, YP_025294.2, YP_026247.1, NP_414803.1, NP_416365.1, NP_418717.1, YP_026248.1, NP_418222.1